AGORA2 Escherichia coli KTE201: Valine, leucine, and isoleucine metabolism
Organism: Escherichia coli KTE201
31 reactions and 39 genes.

- 2 isobutyryl-CoA(4-) + O2 → 2 2-Methylprop-2-enoyl-CoA + 2 H2O in the cytosol. acyl-CoA dehydrogenase (Isobutiryl-CoA) (EC 1.3.8.1), encoded by A15C_RS11905.
- L-leucine ⇌ (3R)-beta-Leucine in the cytosol. (2S)-alpha-Leucine 2,3-aminomutase, encoded by A15C_RS01420.
- (R)-2,3-Dihydroxy-3-methylbutanoate → 3-methyl-2-oxobutanoate + H2O in the cytosol. dihydroxy-acid dehydratase (2,3-dihydroxy-3-methylbutanoate) (EC 4.2.1.9), encoded by 1181747.3.4950.peg.
- 3-Carboxy-3-hydroxy-4-methylpentanoate + CoA + H+ ⇌ 3-methyl-2-oxobutanoate + Acetyl-CoA + H2O in the cytosol. 3-methyl-2-oxobutanoate synthase (EC 2.3.3.13, 4.1.3.12), encoded by 1181747.3.673.peg.
- 2-Oxoglutarate + L-valine ⇌ 3-methyl-2-oxobutanoate + L-glutamate in the cytosol. Valine Transaminase (EC 2.6.1.42, 2.6.1.6), encoded by 1181747.3.4949_18.peg.
- Pyruvate + L-valine ⇌ 3-methyl-2-oxobutanoate + L-alanine in the cytosol. Valine-pyruvate aminotransferase, reversible (EC 2.6.1.66), encoded by 1181747.3.4736.peg.
- 2-Oxoglutarate + L-isoleucine ⇌ 3-methyl-2-oxopentanoate + L-glutamate in the cytosol. Isoleucine Transaminase (EC 2.6.1.42), encoded by 1181747.3.4949_18.peg.
- 3-methyl-2-oxopentanoate + CoA + NAD+ → 2-methylbutanoyl-CoA(4-) + CO2 + NADH in the cytosol. 2-oxoisovalerate dehydrogenase (acylating; 3-methyl-2-oxopentanoate) (EC 1.2.1.25), no gene assigned.
- 2 2-methylbutanoyl-CoA(4-) + O2 → 2 2-methylcrotonoyl-CoA(4-) + 2 H2O in the cytosol. (S)-2-methylbutanoyl-CoA:oxygen 2,3-oxidoreductase (EC 1.3.8.1), encoded by A15C_RS11905.
- 2-Oxoglutarate + L-leucine ⇌ 4-methyl-2-oxopentanoate + L-glutamate in the cytosol. Leucine Transaminase (EC 2.6.1.42, 2.6.1.6, 2.6.1.67), encoded by 1181747.3.4949_18.peg.
- 4-methyl-2-oxopentanoate + CoA + NAD+ ⇌ CO2 + Isovaleryl-CoA + NADH in the cytosol. 2-oxoisovalerate dehydrogenase (acylating; 4-methyl-2-oxopentaoate) (EC 1.2.1.25), no gene assigned.
- 3-hydroxy-2-methylpropanoate + NAD+ → 2-methyl-3-oxopropanoate + H+ + NADH in the cytosol. 3 hydroxyisobutyrate dehydrogenase (EC 1.1.1.31), encoded by A15C_RS01070 or A15C_RS13315.
- D-erythro-3-Methylmalate + NAD+ → 2-Oxobutanoate + CO2 + NADH in the cytosol. (2R,3S)-3-methylmalate:NAD+ oxidoreductase, encoded by 1181747.3.672.peg.
- 2-Oxobutanoate + Hydroxy ethyl Thiamin diphosphate ⇌ (S)-2-Aceto-2-hydroxybutanoate + Thiamine diphosphate in the cytosol. (S)-2-Aceto-2-hydroxybutanoate pyruvate-lyase (carboxylating) (EC 2.2.1.6), encoded by 1181747.3.1022_7.peg or 1181747.3.4863_7.peg or 1181747.3.4864_6.peg or 1181747.3.4947_6.peg or 1181747.3.4948_7.peg or 1181747.3.677_6.peg or 1181747.3.678_7.peg.
- (S)-2-Aceto-2-hydroxybutanoate ⇌ (R)-3-Hydroxy-3-methyl-2-oxopentanoate in the cytosol. (S)-2-Aceto-2-hydroxybutanoate isomerase (EC 1.1.1.86, 5.4.99.3), encoded by (WP_000024951.1 or A15C_RS13770) or (A15C_RS13770 or WP_000024951.1).
- (R)-2,3-Dihydroxy-3-methylpentanoate + NADP+ ⇌ (R)-3-Hydroxy-3-methyl-2-oxopentanoate + H+ + NADPH in the cytosol. (R)-2,3-Dihydroxy-3-methylpentanoate:NADP+ oxidoreductase (EC 1.1.1.86), encoded by (A15C_RS13770 or WP_000024951.1) or (A15C_RS13770 or WP_000024951.1).
- (S)-2-Aceto-2-hydroxybutanoate + H+ + NADPH ⇌ (R)-2,3-Dihydroxy-3-methylpentanoate + NADP+ in the cytosol. ketol-acid reductoisomerase (2-Acetolactate) (EC 1.1.1.86), encoded by 1181747.3.4953.peg.
- (R)-2,3-Dihydroxy-3-methylpentanoate → 3-methyl-2-oxopentanoate + H2O in the cytosol. Dihydroxy-acid dehydratase (2,3-dihydroxy-3-methylpentanoate) (EC 4.2.1.9), encoded by 1181747.3.4950.peg.
- H+ + Pyruvate + Thiamine diphosphate → CO2 + Hydroxy ethyl Thiamin diphosphate in the cytosol. pyruvatethiamin diphosphate acetaldehydetransferase (EC 2.2.1.6), encoded by ((A15C_RS20795 or WP_001252744.1 or A15C_RS14235 or A15C_RS0124870 or A15C_RS13795 or A15C_RS0124875) and (A15C_RS14230 or A15C_RS13800 or A15C_RS20800)) or A15C_RS20605 or (WP_000168476.1 or WP_000751634.1 or WP_001315617.1).
- (S)-2-Acetolactate + Thiamine diphosphate ⇌ Hydroxy ethyl Thiamin diphosphate + Pyruvate in the cytosol. 2-Acetolactate pyruvate-lyase (carboxylating) (EC 2.2.1.6), encoded by 1181747.3.1022_7.peg or 1181747.3.4863_7.peg or 1181747.3.4864_6.peg or 1181747.3.4947_6.peg or 1181747.3.4948_7.peg or 1181747.3.677_6.peg or 1181747.3.678_7.peg.
- H+ + 2 Pyruvate → (S)-2-Acetolactate + CO2 in the cytosol. acetolactate synthase (EC 2.2.1.6), encoded by WP_001315617.1 or WP_000751634.1 or WP_000168476.1.
- (S)-2-Acetolactate ⇌ 2-Oxo-3-hydroxyisovalerate in the cytosol. (S)-2-Acetolactate isomerase (EC 5.4.99.3, 1.1.1.86), encoded by 1181747.3.4953.peg.
- (R)-2,3-Dihydroxy-3-methylbutanoate + NADP+ ⇌ 2-Oxo-3-hydroxyisovalerate + H+ + NADPH in the cytosol. ketol-acid reductoisomerase (2,3-dihydroxy-3-methylbutanoate) (EC 1.1.1.86), encoded by 1181747.3.4953.peg.
- (R)-2,3-Dihydroxy-3-methylbutanoate + NADP+ ⇌ (S)-2-Acetolactate + H+ + NADPH in the cytosol. ketol-acid reductoisomerase (2,3-dihydroxy-3-methylbutanoate) (EC 1.1.1.86), encoded by 1181747.3.4953.peg.
- S-Acetyldihydrolipoamide + Thiamine diphosphate → Hydroxy ethyl Thiamin diphosphate + lipoamide in the cytosol. Lipoamide synthase (EC 1.2.4.1), encoded by A15C_RS20605.
- 3-Carboxy-2-hydroxy-4-methylpentanoate + NAD+ ⇌ 3-Carboxy-4-methyl-2-oxopentanoate + H+ + NADH in the cytosol. 3-isopropylmalate dehydrogenase (EC 1.1.1.85), encoded by 1181747.3.672.peg.
- 3-Carboxy-4-methyl-2-oxopentanoate + H+ → 4-methyl-2-oxopentanoate + CO2 in the cytosol. 2-Oxo-4-methyl-3-carboxypentanoate decarboxylation (EC 1.1.1.85), no gene assigned.
- 3-Carboxy-2-hydroxy-4-methylpentanoate ⇌ 2-Isopropylmaleate + H2O in the cytosol. 3-isopropylmalate dehydratase (EC 4.2.1.33), encoded by 1181747.3.670_16.peg or 1181747.3.671_15.peg.
- 2-Isopropylmaleate + H2O ⇌ 3-Carboxy-3-hydroxy-4-methylpentanoate in the cytosol. 2-isopropylmalate hydratase (EC 4.2.1.33), encoded by 1181747.3.670_16.peg or 1181747.3.671_15.peg.
- 2-methylacetoacetyl-CoA(4-) + CoA → Acetyl-CoA + Propanoyl-CoA in the cytosol. 2-Methylacetyl-CoA thiolase (EC 2.3.1.16), encoded by A15C_RS01065 or WP_000531944.1 or A15C_RS13320 or WP_000438745.1.
- L-erythro-3-Methylmalyl-CoA ⇌ H2O + H+ + Mesaconyl-CoA in the cytosol. (2R,3S)-2-methylmalyl-CoA hydro-lyase (2-methylfumaryl-CoA-forming), encoded by A15C_RS13315 or A15C_RS01070 or WP_001059069.1.

Genes: A15C_RS13770, WP_000024951.1, 1181747.3.673.peg, 1181747.3.1022_7.peg, 1181747.3.4863_7.peg, 1181747.3.4864_6.peg, 1181747.3.4947_6.peg, 1181747.3.4948_7.peg, 1181747.3.677_6.peg, 1181747.3.678_7.peg, WP_001315617.1, WP_000751634.1, WP_000168476.1, A15C_RS20795, WP_001252744.1, A15C_RS14235, A15C_RS0124870, A15C_RS13795, A15C_RS0124875, A15C_RS14230, A15C_RS13800, A15C_RS20800, A15C_RS20605, A15C_RS11905, 1181747.3.4953.peg, A15C_RS01420, 1181747.3.4950.peg, A15C_RS01070, A15C_RS13315, 1181747.3.4949_18.peg, 1181747.3.672.peg, 1181747.3.670_16.peg, 1181747.3.671_15.peg, A15C_RS01065, WP_000531944.1, A15C_RS13320, WP_000438745.1, WP_001059069.1, 1181747.3.4736.peg